lb-wt_transition_phaseContext_Model (extrevaro/e-merlin): Valine, leucine and isoleucine degradation
Organism: Pseudomonas putida KT2440
9 reactions and 7 genes.
The model file names no subsystems; reactions are grouped by the subsystem or pathway that their identifiers have in BiGG, VMH, KEGG or MetaCyc, so a group may be only a fragment of its pathway.

- 3-Methylbut-2-enoyl-CoA + ATP C10H12N5O13P3 + Bicarbonate => 3-Methylglutaconyl-CoA + ADP C10H12N5O10P2 + H+ + Phosphate in the cytosol. Methylcrotonoyl-CoA carboxylase (EC 6.4.1.4), encoded by PP_4065 and PP_4067.
- 3-Methylglutaconyl-CoA + H2O => Hydroxymethylglutaryl CoA C27H39N7O20P3S in the cytosol. Methylglutaconyl-CoA hydratase (EC 4.2.1.18), encoded by PP_4066.
- 4-Methyl-2-oxopentanoate + CoA + NAD+ <=> CO2 + Isovaleryl-CoA + NADH in the cytosol. 2-oxoisovalerate dehydrogenase (acylating; 4-methyl-2-oxopentaoate) (EC 1.2.1, 1.2.1.25), encoded by PP_4401 and PP_4402 and PP_4403 and PP_4404.
- 3-Methyl-2-oxobutanoate + CoA + NAD+ => CO2 + Isobutyryl-CoA + NADH in the cytosol. 2-oxoisovalerate dehydrogenase (acylating; 3-methyl-2-oxobutanoate) (EC 1.2.1.25), encoded by PP_4401 and PP_4402 and PP_4403 and PP_4404.
- (S)-3-Methyl-2-oxopentanoate + CoA + NAD+ => 2-Methylbutanoyl-CoA + CO2 + NADH in the cytosol. 2-oxoisovalerate dehydrogenase (acylating; 3-methyl-2-oxopentanoate) (EC 1.2.1, 1.2.1.25), encoded by PP_4401 and PP_4402 and PP_4403 and PP_4404.
- 2-Methylbutanoyl-CoA + FAD => Trans-2-Methylbut-2-enoyl-CoA + FADH2 in the cytosol. 2-oxoisovalerate dehydrogenase (acylating; 3-methyl-2-oxopentanoate) (EC 1.3.99.3), no gene assigned.
- Trans-2-Methylbut-2-enoyl-CoA + H2O => (S)-3-Hydroxy-2-methylbutyryl-CoA in the cytosol. 2 Methylprop 2 enoyl CoA  2 Methylbut 2 enoyl CoA (EC 4.2.1.17), no gene assigned.
- (S)-3-Hydroxy-2-methylbutyryl-CoA + NAD+ <=> 2-Methyl-3-acetoacetyl-CoA + H+ + NADH in the cytosol. 3 hydroxyacyl CoA dehydrogenase  2 Methylacetoacetyl CoA (EC 1.1.1.178, 1.1.1.35), no gene assigned.
- 2-Methyl-3-acetoacetyl-CoA + CoA => Acetyl-CoA + Propanoyl-CoA in the cytosol. 2-Methylacetyl-CoA thiolase (EC 2.3.1.16, 2.3.1.9), no gene assigned.